Path2Models BMID000000140767: alpha-Linolenic acid metabolism
Organism: Methylobacterium radiotolerans (strain ATCC 27329 / DSM 1819 / JCM 2831)
6 reactions and 12 genes.
The model assigns no subsystems; reactions are grouped by the KEGG pathway of their KEGG reaction, so a group may be only a fragment of its pathway. Arrows are two-way because the pipeline did not curate directions.

reaction | equation | compartment | EC | gene rule | PMID
MNXR17658_i: R07899 | CoA + OPC4-3-ketoacyl-CoA <=> acetyl-CoA(4-) + jasmonoyl-CoA | intracellular | 2.3.1.16 | MetaCyc_GJB5_3_MONOMER or MetaCyc_GJB5_1066_MONOMER | -
MNXR17654_i: R07895 | CoA + OPC6-3-ketoacyl-CoA <=> acetyl-CoA(4-) + OPC4-CoA | intracellular | 2.3.1.16 | MetaCyc_GJB5_3_MONOMER or MetaCyc_GJB5_1066_MONOMER | -
MNXR17650_i: R07891 | CoA + OPC8-3-ketoacyl-CoA <=> acetyl-CoA(4-) + OPC6-CoA | intracellular | 2.3.1.16 | MetaCyc_GJB5_3_MONOMER or MetaCyc_GJB5_1066_MONOMER | -
MNXR17656_i: R07897 | H2O + OPC4-trans-2-enoyl-CoA <=> OPC4-3-hydroxyacyl-CoA | intracellular | 4.2.1.17, 4.2.1.74 | MetaCyc_GJB5_6045_MONOMER or MetaCyc_GJB5_735_MONOMER or MetaCyc_GJB5_1063_MONOMER or MetaCyc_GJB5_2947_MONOMER or MetaCyc_GJB5_3301_MONOMER or MetaCyc_GJB5_3824_MONOMER or MetaCyc_GJB5_3826_MONOMER or MetaCyc_GJB5_3872_MONOMER or MetaCyc_GJB5_4785_MONOMER or MetaCyc_GJB5_5310_MONOMER | -
MNXR17648_i: R07889 | H2O + OPC8-trans-2-enoyl-CoA <=> OPC8-3-hydroxyacyl-CoA | intracellular | 4.2.1.17, 4.2.1.74 | MetaCyc_GJB5_6045_MONOMER or MetaCyc_GJB5_735_MONOMER or MetaCyc_GJB5_1063_MONOMER or MetaCyc_GJB5_2947_MONOMER or MetaCyc_GJB5_3301_MONOMER or MetaCyc_GJB5_3824_MONOMER or MetaCyc_GJB5_3826_MONOMER or MetaCyc_GJB5_3872_MONOMER or MetaCyc_GJB5_4785_MONOMER or MetaCyc_GJB5_5310_MONOMER | -
MNXR17652_i: R07893 | H2O + OPC6-trans-2-enoyl-CoA <=> OPC6-3-hydroxyacyl-CoA | intracellular | 4.2.1.17, 4.2.1.74 | MetaCyc_GJB5_6045_MONOMER or MetaCyc_GJB5_735_MONOMER or MetaCyc_GJB5_1063_MONOMER or MetaCyc_GJB5_2947_MONOMER or MetaCyc_GJB5_3301_MONOMER or MetaCyc_GJB5_3824_MONOMER or MetaCyc_GJB5_3826_MONOMER or MetaCyc_GJB5_3872_MONOMER or MetaCyc_GJB5_4785_MONOMER or MetaCyc_GJB5_5310_MONOMER | -